# Nucleotide metabolism - Yersinia similis
KEGG pathway ysi01232
Organism: Yersinia similis (Prokaryotes > Bacteria > Enterobacteria > Yersinia)
Genes are placed on KEGG's reference pathway by orthology. The organism may not use every step.
Class: Pathway map

Deoxyribonucleotide biosynthesis, ADP/GDP/CDP/UDP => dATP/dGTP/dCTP/dUTP (module M00053, complete in this genome)
Step 1: ADP => dADP. dADP + Thioredoxin disulfide + H2O <=> Thioredoxin + ADP (R02017, EC 1.17.4.1). Catalysed by ribonucleoside-diphosphate reductase alpha chain: BF17_01230, BF17_15215; ribonucleoside-diphosphate reductase beta chain: BF17_01235, BF17_15210.
Step 2: dADP <=> dATP. ATP + dADP <=> ADP + dATP (R01137, EC 2.7.4.6). Catalysed by nucleoside-diphosphate kinase: BF17_00605.
Step 3: New starting compound: GDP => dGDP. dGDP + Thioredoxin disulfide + H2O <=> GDP + Thioredoxin (R02019, EC 1.17.4.1). Catalysed by ribonucleoside-diphosphate reductase alpha chain: BF17_01230, BF17_15215; ribonucleoside-diphosphate reductase beta chain: BF17_01235, BF17_15210.
Step 4: dGDP <=> dGTP. ATP + dGDP <=> ADP + dGTP (R01857, EC 2.7.4.6). Catalysed by nucleoside-diphosphate kinase: BF17_00605.
Step 5: New starting compound: CDP => dCDP. dCDP + Thioredoxin disulfide + H2O <=> Thioredoxin + CDP (R02024, EC 1.17.4.1). Catalysed by ribonucleoside-diphosphate reductase alpha chain: BF17_01230, BF17_15215; ribonucleoside-diphosphate reductase beta chain: BF17_01235, BF17_15210.
Step 6: dCDP <=> dCTP. ATP + dCDP <=> ADP + dCTP (R02326, EC 2.7.4.6). Catalysed by nucleoside-diphosphate kinase: BF17_00605.
Step 7: New starting compound: UDP <=> dUDP. dUDP + Thioredoxin disulfide + H2O <=> Thioredoxin + UDP (R02018, EC 1.17.4.1). Catalysed by ribonucleoside-diphosphate reductase alpha chain: BF17_01230, BF17_15215; ribonucleoside-diphosphate reductase beta chain: BF17_01235, BF17_15210.
Step 8: dUDP <=> dUTP. ATP + dUDP <=> ADP + dUTP (R02331, EC 2.7.4.6). Catalysed by nucleoside-diphosphate kinase: BF17_00605.

Pyrimidine deoxyribonucleotide biosynthesis, UDP => dTTP (module M00938, complete in this genome)
Step 1: UDP <=> dUDP. Reaction R02018 (BF17_01230, BF17_15215, BF17_01235, BF17_15210), as in step 7 of module M00053.
Step 2: dUDP <=> dUTP. Reaction R02331 (BF17_00605), as in step 8 of module M00053.
Step 3: dUTP => dUMP. dUTP + H2O <=> dUMP + Diphosphate (R02100, EC 3.6.1.23). Catalysed by dUTP diphosphatase: BF17_08155.
Step 4: dUMP => dTMP. dUMP + 5,10-Methylenetetrahydrofolate <=> Dihydrofolate + dTMP (R02101, EC 2.1.1.45). Catalysed by thymidylate synthase: BF17_01660.
Step 5: dTMP => dTDP. ATP + dTMP <=> ADP + dTDP (R02094, EC 2.7.4.9). Catalysed by dTMP kinase: BF17_21720.
Step 6: dTDP <=> dTTP. ATP + dTDP <=> ADP + dTTP (R02093, EC 2.7.4.6). Catalysed by nucleoside-diphosphate kinase: BF17_00605.

Pyrimidine ribonucleotide biosynthesis, UMP => UDP/UTP,CDP/CTP (module M00052, complete in this genome)
Step 1: UMP <=> UDP. ATP + UMP <=> ADP + UDP (R00158, EC 2.7.4.22). Catalysed by uridylate kinase: BF17_01485.
Step 2: UDP <=> UTP. ATP + UDP <=> ADP + UTP (R00156, EC 2.7.4.6). Catalysed by nucleoside-diphosphate kinase: BF17_00605.
Step 3: UTP => CTP. ATP + UTP + Ammonia <=> ADP + Orthophosphate + CTP (R00571, EC 6.3.4.2). Catalysed by CTP synthase: pyrG (BF17_12075). Alternatively: ATP + UTP + L-Glutamine + H2O <=> ADP + Orthophosphate + CTP + L-Glutamate (R00573, EC 6.3.4.2). Catalysed by CTP synthase: pyrG.
Step 4: CTP <=> CDP. ATP + CDP <=> ADP + CTP (R00570, EC 2.7.4.6). Catalysed by nucleoside-diphosphate kinase: BF17_00605.

Adenine ribonucleotide biosynthesis, IMP => ADP,ATP (module M00049, complete in this genome)
Step 1: IMP => N6-(1,2-Dicarboxyethyl)-AMP. GTP + IMP + L-Aspartate <=> GDP + Orthophosphate + N6-(1,2-Dicarboxyethyl)-AMP (R01135, EC 6.3.4.4). Catalysed by adenylosuccinate synthase: BF17_10365.
Step 2: N6-(1,2-Dicarboxyethyl)-AMP => AMP. N6-(1,2-Dicarboxyethyl)-AMP <=> Fumarate + AMP (R01083, EC 4.3.2.2). Catalysed by adenylosuccinate lyase: BF17_21590.
Step 3: AMP <=> ADP. ATP + AMP <=> 2 ADP (R00127, EC 2.7.4.3). Catalysed by adenylate kinase: adk (BF17_13385).
Step 4: ADP <=> ATP. ATP + NDP <=> ADP + Nucleoside triphosphate (R00331, EC 2.7.4.6). Catalysed by nucleoside-diphosphate kinase: BF17_00605.

Adenine ribonucleotide degradation, AMP => Urate (module M00958, partly present)
Step 1: AMP => IMP. Reaction R00181. No gene is listed for this step.
Step 2: IMP => Inosine. IMP + H2O <=> Inosine + Orthophosphate (R01126, EC 3.1.3.5, 3.1.3.-). Catalysed by 5'-nucleotidase: BF17_14160; 5'/3'-nucleotidase: surE (BF17_12170); 5'-nucleotidase / UDP-sugar diphosphatase: ushA (BF17_13530); GMP/IMP 5'-nucleotidase: BF17_06645.
Step 3: From the substrate of step 1: AMP => Adenosine. AMP + H2O <=> Adenosine + Orthophosphate (R00183, EC 3.1.3.5). Catalysed by 5'-nucleotidase: BF17_14160; 5'/3'-nucleotidase: surE; 5'-nucleotidase / UDP-sugar diphosphatase: ushA.
Step 4: Adenosine => Inosine. Adenosine + H2O <=> Inosine + Ammonia (R01560, EC 3.5.4.4). Catalysed by adenosine deaminase: BF17_19955; purine-nucleoside/S-methyl-5'-thioadenosine phosphorylase / adenosine deaminase: BF17_12610.
Step 5: Inosine <=> Hypoxanthine. Inosine + Orthophosphate <=> Hypoxanthine + alpha-D-Ribose 1-phosphate (R01863, EC 2.4.2.1). Catalysed by purine-nucleoside phosphorylase: BF17_14905; purine-nucleoside phosphorylase: deoD (BF17_11195); purine-nucleoside/S-methyl-5'-thioadenosine phosphorylase / adenosine deaminase: BF17_12610; purine/pyrimidine-nucleoside phosphorylase: BF17_12965.
Step 6: Hypoxanthine => Xanthine. Reaction R01768 or R01769. No gene is listed for this step.
Step 7: Xanthine => Urate. Reaction R02103 or R02107. No gene is listed for this step.

Guanine ribonucleotide biosynthesis, IMP => GDP,GTP (module M00050, partly present)
Step 1: IMP => Xanthosine 5'-phosphate. IMP + NAD+ + H2O <=> Xanthosine 5'-phosphate + NADH + H+ (R01130, EC 1.1.1.205). Catalysed by IMP dehydrogenase: BF17_00545.
Step 2: Xanthosine 5'-phosphate => GMP. Reaction R01230 or R01231. No gene is listed for this step.
Step 3: GMP <=> GDP. ATP + GMP <=> ADP + GDP (R00332, EC 2.7.4.8). Catalysed by guanylate kinase: gmk (BF17_08050).
Step 4: GDP <=> GTP. ATP + GDP <=> ADP + GTP (R00330, EC 2.7.4.6). Catalysed by nucleoside-diphosphate kinase: BF17_00605.

Guanine ribonucleotide degradation, GMP => Urate (module M00959, partly present)
Step 1: GMP => Guanosine. GMP + H2O <=> Guanosine + Orthophosphate (R01227, EC 3.1.3.5, 3.1.3.-). Catalysed by 5'-nucleotidase: BF17_14160; 5'/3'-nucleotidase: surE; 5'-nucleotidase / UDP-sugar diphosphatase: ushA; GMP/IMP 5'-nucleotidase: BF17_06645.
Step 2: Guanosine <=> Guanine. Guanosine + Orthophosphate <=> Guanine + alpha-D-Ribose 1-phosphate (R02147, EC 2.4.2.1). Catalysed by purine-nucleoside phosphorylase: BF17_14905; purine-nucleoside phosphorylase: deoD; purine-nucleoside/S-methyl-5'-thioadenosine phosphorylase / adenosine deaminase: BF17_12610; purine/pyrimidine-nucleoside phosphorylase: BF17_12965.
Step 3: Guanine => Xanthine. Reaction R01676. No gene is listed for this step.
Step 4: Xanthine => Urate. Reaction R02103 or R02107. No gene is listed for this step.

Further reactions
AMP => Adenine. AMP + H2O <=> Adenine + D-Ribose 5-phosphate (R00182, EC 3.2.2.4). Catalysed by AMP nucleosidase: BF17_20125; pyrimidine/purine-5'-nucleotide nucleosidase: BF17_01545.
Adenine <=> AMP. AMP + Diphosphate <=> Adenine + 5-Phospho-alpha-D-ribose 1-diphosphate (R00190, EC 2.4.2.7). Catalysed by adenine phosphoribosyltransferase: BF17_07145, BF17_13360.
Hypoxanthine => IMP. IMP + Diphosphate <=> Hypoxanthine + 5-Phospho-alpha-D-ribose 1-diphosphate (R01132, EC 2.4.2.8). Catalysed by hypoxanthine phosphoribosyltransferase: BF17_11905.
GMP => IMP. IMP + Ammonia + NADP+ <=> GMP + NADPH + H+ (R01134, EC 1.7.1.7). Catalysed by GMP reductase: BF17_11800.
dGTP => Deoxyguanosine. dGTP + H2O <=> Deoxyguanosine + Triphosphate (R01856, EC 3.1.5.1). Catalysed by dGTPase: BF17_12035.
dGMP => Deoxyguanosine. dGMP + H2O <=> Deoxyguanosine + Orthophosphate (R01968, EC 3.1.3.5, 3.1.3.89). Catalysed by 5'-nucleotidase: BF17_14160; 5'/3'-nucleotidase: surE; 5'-nucleotidase: BF17_14265; 5'-deoxynucleotidase: BF17_22405; 5'-nucleotidase / UDP-sugar diphosphatase: ushA.
Deoxyguanosine <=> Guanine. Deoxyguanosine + Orthophosphate <=> Guanine + 2-Deoxy-D-ribose 1-phosphate (R01969, EC 2.4.2.1). Catalysed by purine-nucleoside phosphorylase: BF17_14905; purine-nucleoside phosphorylase: deoD.
Guanine => GMP. GMP + Diphosphate <=> Guanine + 5-Phospho-alpha-D-ribose 1-diphosphate (R01229, EC 2.4.2.22, 2.4.2.8). Catalysed by hypoxanthine phosphoribosyltransferase: BF17_11905; xanthine phosphoribosyltransferase: BF17_12910.
dGMP <=> dGDP. ATP + dGMP <=> ADP + dGDP (R02090, EC 2.7.4.8). Catalysed by guanylate kinase: gmk.
CMP => Cytosine. CMP + H2O <=> Cytosine + D-Ribose 5-phosphate (R00510, EC 3.2.2.10). Catalysed by pyrimidine/purine-5'-nucleotide nucleosidase: BF17_01545.
Cytosine => Uracil. Cytosine + H2O <=> Uracil + Ammonia (R00974, EC 3.5.4.1). Catalysed by cytosine/creatinine deaminase: BF17_06480.
Uracil => UMP. UMP + Diphosphate <=> Uracil + 5-Phospho-alpha-D-ribose 1-diphosphate (R00966, EC 2.4.2.9). Catalysed by uracil phosphoribosyltransferase: upp (BF17_23515).
UMP => Uridine. UMP + H2O <=> Uridine + Orthophosphate (R00963, EC 3.1.3.5, 3.1.3.-). Catalysed by 5'-nucleotidase: BF17_14160; 5'/3'-nucleotidase: surE; pyrimidine 5'-nucleotidase: BF17_20160; 5'-nucleotidase / UDP-sugar diphosphatase: ushA.
Uridine => UMP. ATP + Uridine <=> ADP + UMP (R00964, EC 2.7.1.48). Catalysed by uridine kinase: BF17_17030.
UMP => Uracil. UMP + H2O <=> Uracil + D-Ribose 5-phosphate (R12955, EC 3.2.2.10). Catalysed by pyrimidine/purine-5'-nucleotide nucleosidase: BF17_01545.
Uridine => UMP. GTP + Uridine <=> GDP + UMP (R00968, EC 2.7.1.48). Catalysed by uridine kinase: BF17_17030.
Uridine <=> Uracil. Uridine + Orthophosphate <=> Uracil + alpha-D-Ribose 1-phosphate (R01876, EC 2.4.2.2, 2.4.2.3). Catalysed by uridine phosphorylase: BF17_09300; purine/pyrimidine-nucleoside phosphorylase: BF17_12965.
CMP => Cytidine. CMP + H2O <=> Cytidine + Orthophosphate (R00511, EC 3.1.3.5, 3.1.3.-). Catalysed by 5'-nucleotidase: BF17_14160; 5'/3'-nucleotidase: surE; pyrimidine 5'-nucleotidase: BF17_20160; 5'-nucleotidase / UDP-sugar diphosphatase: ushA.
Cytidine => CMP. ATP + Cytidine <=> ADP + CMP (R00513, EC 2.7.1.48). Catalysed by uridine kinase: BF17_17030.
CMP <=> CDP. ATP + CMP <=> ADP + CDP (R00512, EC 2.7.4.25). Catalysed by CMP/dCMP kinase: BF17_16140.
Cytidine => CMP. GTP + Cytidine <=> GDP + CMP (R00517, EC 2.7.1.48). Catalysed by uridine kinase: BF17_17030.
Cytidine => Uridine. Cytidine + H2O <=> Uridine + Ammonia (R01878, EC 3.5.4.5). Catalysed by cytidine deaminase: BF17_16985.
Cytidine <=> Cytosine. Cytidine + Orthophosphate <=> Cytosine + alpha-D-Ribose 1-phosphate (R02296, EC 2.4.2.2). Catalysed by purine/pyrimidine-nucleoside phosphorylase: BF17_12965.
dCTP => dCMP. dCTP + H2O <=> dCMP + Diphosphate (R01668, EC 3.6.1.65). Catalysed by (d)CTP diphosphatase: BF17_19510.
dUMP => dUDP. ATP + dUMP <=> ADP + dUDP (R02098, EC 2.7.4.9). Catalysed by dTMP kinase: BF17_21720.
dUMP => Deoxyuridine. dUMP + H2O <=> Deoxyuridine + Orthophosphate (R02102, EC 3.1.3.5, 3.1.3.89, 3.1.3.-). Catalysed by 5'-nucleotidase: BF17_14160; 5'/3'-nucleotidase: surE; 5'-nucleotidase: BF17_14265; 5'-deoxynucleotidase: BF17_22405; pyrimidine 5'-nucleotidase: BF17_20160; 5'-nucleotidase / UDP-sugar diphosphatase: ushA.
Deoxyuridine => dUMP. ATP + Deoxyuridine <=> ADP + dUMP (R02099, EC 2.7.1.21). Catalysed by thymidine kinase: BF17_19570.
dCMP => Deoxycytidine. dCMP + H2O <=> Deoxycytidine + Orthophosphate (R01664, EC 3.1.3.5, 3.1.3.89, 3.1.3.-). Catalysed by 5'-nucleotidase: BF17_14160; 5'/3'-nucleotidase: surE; 5'-nucleotidase: BF17_14265; 5'-deoxynucleotidase: BF17_22405; pyrimidine 5'-nucleotidase: BF17_20160; 5'-nucleotidase / UDP-sugar diphosphatase: ushA.
dCMP <=> dCDP. ATP + dCMP <=> ADP + dCDP (R01665, EC 2.7.4.25). Catalysed by CMP/dCMP kinase: BF17_16140.
Deoxycytidine => Deoxyuridine. Deoxycytidine + H2O <=> Deoxyuridine + Ammonia (R02485, EC 3.5.4.5). Catalysed by cytidine deaminase: BF17_16985.
dCTP => dUTP. dCTP + H2O <=> dUTP + Ammonia (R02325, EC 3.5.4.13). Catalysed by dCTP deaminase: BF17_17035.
dTMP => Thymidine. dTMP + H2O <=> Thymidine + Orthophosphate (R01569, EC 3.1.3.5, 3.1.3.89, 3.1.3.-). Catalysed by 5'-nucleotidase: BF17_14160; 5'/3'-nucleotidase: surE; 5'-nucleotidase: BF17_14265; 5'-deoxynucleotidase: BF17_22405; pyrimidine 5'-nucleotidase: BF17_20160; 5'-nucleotidase / UDP-sugar diphosphatase: ushA.
Thymidine => dTMP. ATP + Thymidine <=> ADP + dTMP (R01567, EC 2.7.1.21). Catalysed by thymidine kinase: BF17_19570.
dTMP => Thymine. dTMP + H2O <=> Thymine + 2-Deoxy-D-ribose 1-phosphate (R12956, EC 3.2.2.10). Catalysed by pyrimidine/purine-5'-nucleotide nucleosidase: BF17_01545.
Thymidine <=> Thymine. Thymidine + Orthophosphate <=> Thymine + 2-Deoxy-D-ribose 1-phosphate (R01570, EC 2.4.2.2). Catalysed by purine/pyrimidine-nucleoside phosphorylase: BF17_12965.
dTTP => dTMP. dTTP + H2O <=> dTMP + Diphosphate (R11323, EC 3.6.1.9, 3.6.1.-). Catalysed by nucleoside triphosphate diphosphatase: mazG (BF17_12070); nucleoside triphosphate pyrophosphatase: BF17_05415.
Inosine <=> IMP. ATP + Inosine <=> ADP + IMP (R01131, EC 2.7.1.73). Catalysed by inosine kinase: BF17_13510.
Adenosine <=> Adenine. Adenosine + Orthophosphate <=> Adenine + alpha-D-Ribose 1-phosphate (R01561, EC 2.4.2.1). Catalysed by purine-nucleoside phosphorylase: BF17_14905; purine-nucleoside phosphorylase: deoD; purine-nucleoside/S-methyl-5'-thioadenosine phosphorylase / adenosine deaminase: BF17_12610; purine/pyrimidine-nucleoside phosphorylase: BF17_12965.
Xanthine => Xanthosine 5'-phosphate. Xanthosine 5'-phosphate + Diphosphate <=> Xanthine + 5-Phospho-alpha-D-ribose 1-diphosphate (R02142, EC 2.4.2.22, 2.4.2.8). Catalysed by hypoxanthine phosphoribosyltransferase: BF17_11905; xanthine phosphoribosyltransferase: BF17_12910.
Xanthosine 5'-phosphate => Xanthosine. Xanthosine 5'-phosphate + H2O <=> Xanthosine + Orthophosphate (R02719, EC 3.1.3.5). Catalysed by 5'-nucleotidase: BF17_14160; 5'/3'-nucleotidase: surE; 5'-nucleotidase / UDP-sugar diphosphatase: ushA.
Xanthosine <=> Xanthine. Xanthosine + Orthophosphate <=> Xanthine + alpha-D-Ribose 1-phosphate (R02297, EC 2.4.2.1). Catalysed by purine-nucleoside phosphorylase: BF17_14905; purine-nucleoside phosphorylase: deoD; purine/pyrimidine-nucleoside phosphorylase: BF17_12965.
ATP => AMP. ATP + H2O <=> AMP + Diphosphate (R00087, EC 3.6.1.9). Catalysed by nucleoside triphosphate diphosphatase: mazG.
ATP => dATP. ATP + Formate <=> dATP + CO2 + H2O (R11634, EC 1.1.98.6). Catalysed by ribonucleoside-triphosphate reductase (formate): BF17_10830.
GTP => GMP. GTP + H2O <=> GMP + Diphosphate (R00426, EC 3.6.1.9). Catalysed by nucleoside triphosphate diphosphatase: mazG.
GTP => dGTP. GTP + Formate <=> dGTP + CO2 + H2O (R11633, EC 1.1.98.6). Catalysed by ribonucleoside-triphosphate reductase (formate): BF17_10830.
UTP => UMP. UTP + H2O <=> UMP + Diphosphate (R00662, EC 3.6.1.9, 3.6.1.-). Catalysed by nucleoside triphosphate diphosphatase: mazG; nucleoside triphosphate pyrophosphatase: BF17_05415; UTP pyrophosphatase: BF17_04915.
UTP => dUTP. UTP + Formate <=> dUTP + CO2 + H2O (R11635, EC 1.1.98.6). Catalysed by ribonucleoside-triphosphate reductase (formate): BF17_10830.
CTP => CMP. CTP + H2O <=> CMP + Diphosphate (R00515, EC 3.6.1.65, 3.6.1.9, 3.6.1.-). Catalysed by nucleoside triphosphate diphosphatase: mazG; nucleoside triphosphate pyrophosphatase: BF17_05415; (d)CTP diphosphatase: BF17_19510.
CTP => dCTP. CTP + Formate <=> dCTP + CO2 + H2O (R11636, EC 1.1.98.6). Catalysed by ribonucleoside-triphosphate reductase (formate): BF17_10830.
Guanosine <=> GMP. ATP + Guanosine <=> ADP + GMP (R01228, EC 2.7.1.73). Catalysed by inosine kinase: BF17_13510.
XTP => Xanthosine 5'-phosphate. XTP + H2O <=> Xanthosine 5'-phosphate + Diphosphate (R02720, EC 3.6.1.66). Catalysed by XTP/dITP diphosphohydrolase: BF17_02385.
dIDP <=> dITP. ATP + dIDP <=> ADP + dITP (R03530, EC 2.7.4.6). Catalysed by nucleoside-diphosphate kinase: BF17_00605.
dITP => 2'-Deoxyinosine 5'-phosphate. dITP + H2O <=> 2'-Deoxyinosine 5'-phosphate + Diphosphate (R03531, EC 3.6.1.66). Catalysed by XTP/dITP diphosphohydrolase: BF17_02385.
2'-Deoxyinosine 5'-phosphate => Deoxyinosine. 2'-Deoxyinosine 5'-phosphate + H2O <=> Deoxyinosine + Orthophosphate (R12958, EC 3.1.3.5, 3.1.3.89). Catalysed by 5'-nucleotidase: BF17_14160; 5'/3'-nucleotidase: surE; 5'-nucleotidase: BF17_14265; 5'-deoxynucleotidase: BF17_22405; 5'-nucleotidase / UDP-sugar diphosphatase: ushA.
Deoxyinosine <=> Hypoxanthine. Deoxyinosine + Orthophosphate <=> Hypoxanthine + 2-Deoxy-D-ribose 1-phosphate (R02748, EC 2.4.2.1). Catalysed by purine-nucleoside phosphorylase: BF17_14905; purine-nucleoside phosphorylase: deoD.
XTP => XDP. XTP + H2O <=> XDP + Orthophosphate (R12589, EC 3.6.1.73). Catalysed by inosine/xanthosine triphosphatase: yjjX (BF17_11265).
ITP => IDP. ITP + H2O <=> IDP + Orthophosphate (R00719, EC 3.6.1.73). Catalysed by inosine/xanthosine triphosphatase: yjjX.
IDP <=> ITP. ATP + IDP <=> ADP + ITP (R00722, EC 2.7.4.6). Catalysed by nucleoside-diphosphate kinase: BF17_00605.
dAMP <=> dADP. ATP + dAMP <=> ADP + dADP (R01547, EC 2.7.4.3). Catalysed by adenylate kinase: adk.
dAMP => Deoxyadenosine. dAMP + H2O <=> Deoxyadenosine + Orthophosphate (R02088, EC 3.1.3.5, 3.1.3.89). Catalysed by 5'-nucleotidase: BF17_14160; 5'/3'-nucleotidase: surE; 5'-nucleotidase: BF17_14265; 5'-deoxynucleotidase: BF17_22405; 5'-nucleotidase / UDP-sugar diphosphatase: ushA.
Deoxyadenosine => Deoxyinosine. Deoxyadenosine + H2O <=> Deoxyinosine + Ammonia (R02556, EC 3.5.4.4). Catalysed by adenosine deaminase: BF17_19955.
Deoxyadenosine <=> Adenine. Deoxyadenosine + Orthophosphate <=> Adenine + 2-Deoxy-D-ribose 1-phosphate (R02557, EC 2.4.2.1). Catalysed by purine-nucleoside phosphorylase: BF17_14905; purine-nucleoside phosphorylase: deoD.

Modules complete in this genome
Adenine ribonucleotide biosynthesis, IMP => ADP,ATP (M00049)
Pyrimidine ribonucleotide biosynthesis, UMP => UDP/UTP,CDP/CTP (M00052)
Deoxyribonucleotide biosynthesis, ADP/GDP/CDP/UDP => dATP/dGTP/dCTP/dUTP (M00053)
Pyrimidine deoxyribonucleotide biosynthesis, UDP => dTTP (M00938)
